One subsystem of carve_LBmedium_Btheta (inestm28/BioinformaticsDissertation2022), a genome-scale metabolic model of an organism or community that the file does not name: 4 reactions and 5 genes.
The model file names no subsystems; reactions are grouped by the subsystem or pathway that their identifiers have in BiGG, VMH, KEGG or MetaCyc, so a group may be only a fragment of its pathway.

1. Adenylate kinase (d form)
   DAMP + DATP <=> 2 DADP  (cytosol)
   Genes: WP_008760056.1
   MetaNetX MNXR95454

2. ADPglucose diphosphatase, EC 3.6.1.13, 3.6.1.21, 3.6.1.9
   ADPglucose + H2O => AMP + D-Glucose 1-phosphate + 2 H+  (cytosol)
   KEGG R00951; MetaNetX MNXR95478

3. Nucleoside-diphosphate kinase (ATP dIDP), EC 2.7.4.6
   ATP + DIDP; 2'-deoxyinosine-5'-diphosphate(3-) <=> ADP + DITP(4-)  (cytosol)
   Genes: WP_008760056.1 or WP_008760845.1
   Rhea 30939, 30940; KEGG R03530; MetaNetX MNXR101934

4. Sulfate adenylyltransferase, EC 2.7.7.4
   ATP + H+ + Sulfate => Adenosine 5'-phosphosulfate + Diphosphate  (cytosol)
   Genes: WP_011107257.1 or (WP_008760694.1 and WP_011107258.1)
   Rhea 18133, 18134; KEGG R00529; MetaNetX MNXR104240

Subsystem: Nucleotides